filtered-Reactions.tbl (DriesClose/Validation-PaRMMoSaHN): chitin derivatives degradation
Organism: an organism or community that the file does not name
5 reactions and 3 genes.

- H2O + N-Acetyl-D-glucosamine 6-phosphate => Acetate + D-Glucosamine phosphate in the cytosol. N-Acetyl-D-glucosamine-6-phosphate amidohydrolase (EC 3.5.1.25, 3.5.1.80), encoded by OCPOBL_19795. KEGG R02059; MetaNetX MNXR95528.
- H2O + N-Acetyl-D-galactosamine 6-phosphate <=> Acetate + D-Galactosamine 6-phosphate in the cytosol. N-Acetyl-D-galactosamine 6-phosphate amidohydrolase (EC 3.5.1.25, 3.5.1.80), encoded by OCPOBL_19795. KEGG R05168; MetaNetX MNXR109369.
- H2O + D-Glucosamine phosphate => NH3 + D-fructose-6-phosphate in the cytosol. D-glucosamine-6-phosphate aminohydrolase (ketol isomerizing) (EC 3.5.99.6, 5.3.1.10), encoded by OCPOBL_13880. KEGG R00765; MetaNetX MNXR99905.
- H2O + D-Glucosamine phosphate => NH3 + 6-O-phosphonato-beta-D-fructofuranose in the cytosol. D-glucosamine-6-phosphate aminohydrolase (ketol isomerizing) (EC 3.5.99.6, 5.3.1.10), encoded by OCPOBL_13880.
- N-Acetyl-D-glucosamine 6-phosphate <=> N-Acetyl-D-glucosamine1-phosphate in the cytosol. N-Acetyl-D-glucosamine 1-phosphate 1,6-phosphomutase (EC 5.4.2.3, 2.7.5.2), encoded by OCPOBL_27330.

Genes: OCPOBL_13880, OCPOBL_19795, OCPOBL_27330